Purine catabolism in Staphylococcus aureus M1198
Subsystem of AGORA2 Staphylococcus aureus M1198, a genome-scale metabolic model of Staphylococcus aureus M1198, version 2.01. It holds 10 reactions and 9 genes.

1. 5aizc decarboxylase (5AIZCDC), EC 4.1.1.21
   5-amino-1-(5-phospho-D-ribosyl)imidazole-4-carboxylate + H+ → 5-amino-1-(5-phospho-D-ribosyl)imidazole + CO2  (cytosol)
   Genes: (U73_RS04830 and U73_RS04825) or U73_RS04830 or U73_RS04825

2. adenosine hydrolase (ADNUC), EC 3.2.2.8
   Adenosine + H2O → Adenine + D-ribose  (cytosol)
   Genes: U73_RS14425

3. Purine-Nucleoside Phosphorylase (Deoxyadenosine) (PUNP2), EC 2.4.2.1
   2-deoxyadenosine + phosphate ⇌ 2-Deoxy-D-ribose 1-phosphate + Adenine  (cytosol)
   Genes: U73_RS13900 or U73_RS10445

4. Purine-Nucleoside Phosphorylase (Deoxyguanosine) (PUNP4), EC 2.4.2.1, 2.4.2.4
   Deoxyguanosine + phosphate ⇌ 2-Deoxy-D-ribose 1-phosphate + Guanine  (cytosol)
   Genes: U73_RS13900 or U73_RS10445

5. Purine-Nucleoside Phosphorylase (Deoxyinosine) (PUNP6), EC 2.4.2.1, 2.4.2.4
   Deoxyinosine + phosphate ⇌ 2-Deoxy-D-ribose 1-phosphate + Hypoxanthine  (cytosol)
   Genes: U73_RS13900 or U73_RS10445

6. Purine-Nucleoside Phosphorylase (Inosine) (PUNP5), EC 2.4.2.1, 2.4.2.15
   Inosine + phosphate ⇌ Hypoxanthine + alpha-D-Ribose 1-phosphate  (cytosol)
   Genes: U73_RS13900 or U73_RS10445

7. Purine-Nucleoside Phosphorylase (Guanosine) (PUNP3), EC 2.4.2.1, 2.4.2.15
   Guanosine + phosphate ⇌ Guanine + alpha-D-Ribose 1-phosphate  (cytosol)
   Genes: U73_RS13900 or U73_RS10445

8. 5-Nucleotidase (IMP) (NTD11), EC 3.1.3.5, 3.1.3.99
   H2O + IMP → Inosine + phosphate  (cytosol)
   Genes: U73_RS13400

9. xanthine phosphoribosyltransferase (XPPT), EC 2.4.2.22, 2.4.2.8
   5-Phospho-alpha-D-ribose 1-diphosphate + Xanthine → Diphosphate + Xanthosine 5-phosphate  (cytosol)
   Genes: 1158474.3.2208.peg

10. Xanthine phosphoribosyltransferase, reversible (XPPTr), EC 2.4.2.22, 2.4.2.8
   Diphosphate + Xanthosine 5-phosphate ⇌ 5-Phospho-alpha-D-ribose 1-diphosphate + Xanthine  (cytosol)
   Genes: U73_RS15615 or U73_RS15120

Genes: U73_RS04830, U73_RS04825, U73_RS14425, U73_RS13400, U73_RS13900, U73_RS10445, 1158474.3.2208.peg, U73_RS15615, U73_RS15120